One subsystem of Bacteroides sp. 2_1_22 (cgj-tang/MAMBO_MCMC_run), a genome-scale metabolic model of Bacteroides sp.: 22 reactions and 25 genes.
The model file names no subsystems; reactions are grouped by the subsystem or pathway that their identifiers have in BiGG, VMH, KEGG or MetaCyc, so a group may be only a fragment of its pathway.

1. acetylornithine transaminase, EC 2.6.1.11
   N(2)-acetyl-L-ornithine + 2-Oxoglutarate <=> 2-acetamido-5-oxopentanoate + L-glutamate(1-)  (cytosol)
   Genes: 469588.3.peg.1031 [g45]

2. N-acetyl-g-glutamyl-phosphate reductase, EC 1.2.1.38
   2-acetamido-5-oxopentanoate + Nicotinamide adenine dinucleotide phosphate + hydrogenphosphate <=> N-acetyl-L-gamma-glutamyl phosphate(3-) + proton + Nicotinamide adenine dinucleotide phosphate - reduced  (cytosol)
   Genes: 469588.3.peg.1029 [g66]

3. N-acetylglutamate synthase, EC 2.3.1.1
   Acetyl-CoA + L-glutamate(1-) => N-acetyl-L-glutamate(2-) + Coenzyme A + proton  (cytosol)
   Genes: 469588.3.peg.1027 [g34]

4. acetylglutamate kinase, EC 2.7.2.8
   N-acetyl-L-glutamate(2-) + ATP => N-acetyl-L-gamma-glutamyl phosphate(3-) + ADP  (cytosol)
   Genes: 469588.3.peg.220 [g33]

5. glutamate 5-kinase, EC 2.7.2.11
   ATP + L-glutamate(1-) => ADP + L-Glutamate 5-phosphate  (cytosol)
   Genes: 469588.3.peg.1081 [g338]

6. Glutamate-5-semialdehyde dehydrogenase, reversible, EC 1.2.1.41
   L-Glutamate 5-phosphate + proton + Nicotinamide adenine dinucleotide phosphate - reduced <=> L-Glutamate 5-semialdehyde + Nicotinamide adenine dinucleotide phosphate + hydrogenphosphate  (cytosol)
   Genes: 469588.3.peg.1082 [g304]

7. L-glutamate 5-semialdehyde dehydratase (spontaneous), EC 2.4.1.38
   L-Glutamate 5-semialdehyde => 1-Pyrroline-5-carboxylate + Water + proton  (cytosol)

8. L-ProlineNADP+ 5-oxidoreductase, EC 1.5.1.2
   Nicotinamide adenine dinucleotide phosphate + L-proline <=> 1-Pyrroline-5-carboxylate + 2 proton + Nicotinamide adenine dinucleotide phosphate - reduced  (cytosol)
   Genes: 469588.3.peg.1032 [g556]

9. argininosuccinate lyase, EC 4.3.2.1
   N(omega)-(L-Arginino)succinate <=> L-argininium(1+) + Fumarate  (cytosol)
   Genes: 469588.3.peg.1067 [g120] or 469588.3.peg.3087 [g60]

10. arginine decarboxylase, EC 4.1.1.19
   L-argininium(1+) + proton => agmatinium(2+) + carbon dioxide  (cytosol)
   Genes: 0000000.0.peg.221 [g118]

11. Agmantine deiminase, EC 3.5.3.12
   agmatinium(2+) + Water => N-Carbamoylputrescine + Ammonium  (cytosol)
   Genes: 0000000.0.peg.2143 [g65]

12. N-Carbamoylputrescine amidase, EC 3.5.1.53
   Water + 2 proton + N-Carbamoylputrescine => carbon dioxide + Ammonium + Putrescine  (cytosol)
   Genes: 0000000.0.peg.2142 [g525]

13. carbamoyl-phosphate synthase (glutamine-hydrolysing), EC 6.3.5.5
   2 ATP + L-glutamine + Water + Bicarbonate => 2 ADP + Carbamoyl phosphate + L-glutamate(1-) + 2 proton + hydrogenphosphate  (cytosol)
   Genes: (469588.3.peg.1832 [g175] and 469588.3.peg.1833 [g176]) or 469588.3.peg.3083 [g177]

14. N-acetylornithine carbamoyltransferase, EC 2.1.3.9
   N(2)-acetyl-L-ornithine + Carbamoyl phosphate => N-Acetyl-L-citrulline + hydrogenphosphate  (cytosol)
   Genes: 469588.3.peg.1083 [g41]

15. N-succinyl-L-ornithine transcarbamylase, EC 2.1.3.11
   Carbamoyl phosphate + N2-Succinyl-L-ornithine => hydrogenphosphate + N-succinyl-L-citrulline  (cytosol)

16. N-succinyl-L-citrulline desuccinylase (spontaneous)
   Water + N-succinyl-L-citrulline => L-citrulline + proton + Succinate  (cytosol)

17. putative succinylornthine synthesis (hypothetical reaction)
   Ornithine + Succinate => Water + N2-Succinyl-L-ornithine  (cytosol)

18. L-erythro-4-Hydroxyglutamate:2-oxoglutarate aminotransferase, EC 2.6.1.1
   2-Oxoglutarate + erythro-4-hydroxy-L-glutamate(1-) => 4-hydroxy-2-oxoglutarate(2-) + L-glutamate(1-)  (cytosol)
   Genes: 0000000.0.peg.1080 [g262] or 0000000.0.peg.1236 [g263] or 0000000.0.peg.3003 [g264] or 0000000.0.peg.3148 [g265] or 0000000.0.peg.3935 [g266] or 0000000.0.peg.4658 [g267]

19. methylthioadenosine nucleosidase, EC 3.2.2.16
   5-Methylthioadenosine + Water => 5-Methylthio-D-ribose + Adenine  (cytosol)
   Genes: 0000000.0.peg.3705 [g68]

20. L-ProlineNAD+ 5-oxidoreductase, EC 1.5.1.2
   Nicotinamide adenine dinucleotide + L-proline => 1-Pyrroline-5-carboxylate + 2 proton + Nicotinamide adenine dinucleotide - reduced  (cytosol)
   Genes: 0000000.0.peg.1032 [g621]

21. Spermidine acetyltransferase, EC 2.3.1.57
   Acetyl-CoA + Spermidine => N(1)-acetylspermidinium(2+) + Coenzyme A + proton  (cytosol)
   Genes: 0000000.0.peg.3001 [g666]

22. Spermidine acetyltransferase (N8), EC 2.3.1.57
   Acetyl-CoA + Spermidine => Coenzyme A + proton + N(8)-acetylspermidinium(2+)  (cytosol)
   Genes: 0000000.0.peg.3001 [g666]

Genes: 469588.3.peg.220, 469588.3.peg.1027, 469588.3.peg.1083, 469588.3.peg.1031, 0000000.0.peg.2143, 469588.3.peg.1029, 0000000.0.peg.221, 469588.3.peg.1067, 469588.3.peg.3087, 469588.3.peg.1832, 469588.3.peg.1833, 469588.3.peg.3083, 0000000.0.peg.1080, 0000000.0.peg.1236, 0000000.0.peg.3003, 0000000.0.peg.3148, 0000000.0.peg.3935, 0000000.0.peg.4658, 469588.3.peg.1082, 469588.3.peg.1081, 0000000.0.peg.3705, 0000000.0.peg.2142, 469588.3.peg.1032, 0000000.0.peg.1032, 0000000.0.peg.3001

Subsystem: Arginine and proline metabolism